C_beijerinckii_791 (DriesClose/Validation-PaRMMoSaHN): UTP and CTP dephosphorylation II
Organism: an organism or community that the file does not name
12 reactions and 32 genes.

1. ATP phosphohydrolase (protein-secreting) (rxn00062_c0), EC 7.1.2.2, 3.6.3.14
   H2O + ATP -> Phosphate + H+ + ADP  (cytosol)
   Genes: (HFBJIN_02365 and (HFBJIN_02375 or HFBJIN_21945)) or HFBJIN_01595 or HFBJIN_05020 or HFBJIN_05650 or HFBJIN_06370 or HFBJIN_10230 or HFBJIN_10890 or HFBJIN_10895 or HFBJIN_10975 or HFBJIN_11155 or HFBJIN_11160 or HFBJIN_12465 or HFBJIN_14145 or HFBJIN_14435 or HFBJIN_14440 or HFBJIN_14860 or HFBJIN_16000 or HFBJIN_16020 or HFBJIN_16065 or HFBJIN_16070 or HFBJIN_17135 or HFBJIN_17140 or HFBJIN_17180 or HFBJIN_17185 or HFBJIN_21220 or HFBJIN_22370 or HFBJIN_24205 or HFBJIN_24360 or HFBJIN_25290
   KEGG R00086; MetaNetX MNXR96131

2. UDP phosphohydrolase (rxn00116_c0), EC 3.6.1.6
   H2O + UDP -> Phosphate + 2 H+ + UMP  (cytosol)
   KEGG R00155; MetaNetX MNXR101931

3. UTP phosphohydrolase (rxn00120_c0), EC 3.6.1.15
   H2O + UTP -> Phosphate + H+ + UDP  (cytosol)
   KEGG R00159; MetaNetX MNXR101933

4. GDP phosphohydrolase (rxn00236_c0), EC 3.6.1.6
   H2O + GDP -> Phosphate + 2 H+ + GMP  (cytosol)
   KEGG R00328; MetaNetX MNXR101928

5. GTP phosphohydrolase (vesicle-releasing) (rxn00241_c0), EC 3.6.1.15
   H2O + GTP -> Phosphate + H+ + GDP  (cytosol)
   KEGG R00335; MetaNetX MNXR102043

6. UTP:ammonia ligase(ADP-forming) (rxn00410_c0), EC 6.3.4.2
   NH3 + ATP + UTP -> Phosphate + 2 H+ + ADP + CTP  (cytosol)
   Genes: HFBJIN_02270
   KEGG R00571; MetaNetX MNXR96944

7. CTP phosphohydrolase (rxn00408_c0), EC 3.6.1.15
   H2O + CTP -> Phosphate + H+ + CDP  (cytosol)
   KEGG R00569; MetaNetX MNXR102045

8. CDP phosphohydrolase (rxn00366_c0), EC 3.6.1.6
   H2O + CDP -> Phosphate + 2 H+ + CMP  (cytosol)
   KEGG R00514; MetaNetX MNXR96559

9. UTP:L-glutamine amido-ligase (ADP-forming) (rxn00412_c0), EC 6.3.4.2
   H2O + ATP + L-Glutamine + UTP -> Phosphate + 2 H+ + ADP + L-Glutamate + CTP  (cytosol)
   Genes: HFBJIN_02270
   KEGG R00573; MetaNetX MNXR96945

10. ITP phosphohydrolase (rxn00513_c0), EC 3.6.1.15
   H2O + ITP -> Phosphate + H+ + IDP  (cytosol)
   KEGG R00719; MetaNetX MNXR100892

11. IDP phosphohydrolase (rxn00706_c0), EC 3.6.1.6
   H2O + IDP -> Phosphate + 2 H+ + IMP  (cytosol)
   KEGG R00961; MetaNetX MNXR100807

12. dTDP phosphohydrolase (rxn01511_c0), EC 3.6.1.6
   H2O + dTDP -> Phosphate + 2 H+ + dTMP  (cytosol)
   KEGG R02092; MetaNetX MNXR97807

Genes: HFBJIN_02365, HFBJIN_02375, HFBJIN_21945, HFBJIN_01595, HFBJIN_05020, HFBJIN_05650, HFBJIN_06370, HFBJIN_10230, HFBJIN_10890, HFBJIN_10895, HFBJIN_10975, HFBJIN_11155, HFBJIN_11160, HFBJIN_12465, HFBJIN_14145, HFBJIN_14435, HFBJIN_14440, HFBJIN_14860, HFBJIN_16000, HFBJIN_16020, HFBJIN_16065, HFBJIN_16070, HFBJIN_17135, HFBJIN_17140, HFBJIN_17180, HFBJIN_17185, HFBJIN_21220, HFBJIN_22370, HFBJIN_24205, HFBJIN_24360, HFBJIN_25290, HFBJIN_02270